Porphyrin and chlorophyll metabolism in Lactobacillus gasseri (strain ATCC 33323 / DSM 20243)
Subsystem of Path2Models BMID000000141158, a genome-scale metabolic model of Lactobacillus gasseri (strain ATCC 33323 / DSM 20243). It holds 3 reactions and 3 genes.
The model assigns no subsystems; reactions are grouped by the KEGG pathway of their KEGG reaction, so a group may be only a fragment of its pathway. Arrows are two-way because the pipeline did not curate directions.

- ATP + L-glutamate + tRNA(Glu) ⇌ diphosphate(3-) + AMP + L-glutamyl-tRNA(Glu) in the intracellular. L-glutamate:tRNA(Glu) ligase (AMP-forming) (EC 6.1.1.17, 6.1.1.24), encoded by gltX [LGAS_0337] or MetaCyc_GHTY_337_MONOMER.
- H(+) + cob(I)inamide + ATP ⇌ triphosphate(4-) + adenosylcobinamide in the intracellular. ATP:cobinamide Cobeta-adenosyltransferase (EC 2.5.1.17), encoded by MetaCyc_GHTY_1506_MONOMER.
- H(+) + ATP + cob(I)alamin ⇌ triphosphate(4-) + adenosylcobalamin in the intracellular. ATP:cob(I)alamin Co-beta-adenosyltransferase (EC 2.5.1.17), encoded by MetaCyc_GHTY_1506_MONOMER.